# RNA polymerase - Mycoplasma capricolum subsp. capripneumoniae 87001
KEGG pathway mcai03020
Organism: Mycoplasma capricolum subsp. capripneumoniae 87001 (Prokaryotes > Bacteria > Mycoplasmatota > Mycoplasma)
Derived from the reference map by orthology, which does not show that the pathway is active here.
Class: Genetic Information Processing > Transcription

[Genes]
* MCCG_0770: DNA-directed RNA polymerase subunit alpha [K03040; EC 2.7.7.6]
* MCCG_0088: DNA-directed RNA polymerase subunit beta [K03043; EC 2.7.7.6]
* MCCG_0089: DNA-directed RNA polymerase subunit beta' [K03046; EC 2.7.7.6]
* MCCG_0156: DNA-directed RNA polymerase subunit delta [K03048]
